One subsystem of model_thermofilum_v4 (SophiaSantos/DesignOptimizationMicrobialCommunities), a genome-scale metabolic model of an organism or community that the file does not name: 3 reactions and 6 genes.

1. L-Glutamine + H2O => L-Glutamate + Ammonia, EC 4.3.3.6, 6.3.5.13, 1.4.1.14, 1.4.1.13, 3.5.1.2, 4.3.2.10, 6.3.4.2, 1.4.7.1, 3.5.1.38, 6.3.5.2, 6.3.5.5, 6.3.5.4
   L-Glutamine + H2O => Ammonia + L-Glutamate  (cytoplasmic)
   Genes: N186_RS06805 or N186_RS05015 or N186_RS03295 or N186_RS00020

2. L-Glutamate + NADP+ + H2O <=> 2-Oxoglutarate + Ammonia + NADPH + H+, EC 1.4.1.4, 1.4.1.3, 1.4.1.13
   NADP+ + L-Glutamate + H2O <=> NADPH + Ammonia + 2-Oxoglutarate + H+  (cytoplasmic)
   Genes: N186_RS00020 or N186_RS02455 or N186_RS05850

3. L-Glutamate + NAD+ + H2O <=> 2-Oxoglutarate + Ammonia + NADH + H+, EC 1.4.1.2, 1.4.1.3, 1.4.1.14
   NAD+ + L-Glutamate + H2O <=> Ammonia + NADH + 2-Oxoglutarate + H+  (cytoplasmic)
   Genes: N186_RS02455

Subsystem: D-Glutamine and D-glutamate metabolism